GCF_019125695.1 (pascalaldo/bigg_models_data): Membrane Lipid Metabolism
Organism: an organism or community that the file does not name
5 reactions and 11 genes.
The model file names no subsystems; reactions are grouped by the subsystem or pathway that their identifiers have in BiGG, VMH, KEGG or MetaCyc, so a group may be only a fragment of its pathway.

- 2 Acetyl-CoA <=> Acetoacetyl-CoA + CoA in the cytosol. Acetyl-CoA C-acetyltransferase (EC 2.3.1.9), encoded by CLOINNGCF_019125695_09485 or CLOINNGCF_019125695_09490. Rhea 21036, 21037; KEGG R00238; MetaNetX MNXR95194.
- Acetyl-CoA + ATP + Bicarbonate => ADP + H+ + Malonyl CoA + Phosphate in the cytosol. Acetyl-CoA carboxylase (EC 6.4.1.2), encoded by CLOINNGCF_019125695_10735 or CLOINNGCF_019125695_10740 or (CLOINNGCF_019125695_10740 and CLOINNGCF_019125695_10750) or (CLOINNGCF_019125695_10745 and CLOINNGCF_019125695_10750) or (CLOINNGCF_019125695_10735 and CLOINNGCF_019125695_10740 and CLOINNGCF_019125695_10745) or (CLOINNGCF_019125695_10735 and CLOINNGCF_019125695_10740 and CLOINNGCF_019125695_10745 and CLOINNGCF_019125695_10750) or (CLOINNGCF_019125695_10735 and CLOINNGCF_019125695_10740 and CLOINNGCF_019125695_10745 and CLOINNGCF_019125695_19655) or (CLOINNGCF_019125695_10740 and CLOINNGCF_019125695_10745 and CLOINNGCF_019125695_10750 and CLOINNGCF_019125695_19655). Rhea 11308, 11309; KEGG R00742; MetaNetX MNXR95219.
- (S)-3-Hydroxybutanoyl-CoA + NAD+ => Acetoacetyl-CoA + H+ + NADH in the cytosol. 3-hydroxyacyl-CoA dehydrogenase (acetoacetyl-CoA) (EC 1.1.1.35), encoded by CLOINNGCF_019125695_09510. Rhea 30799, 30800; KEGG R01975; MetaNetX MNXR100541.
- Butanoyl-CoA + FAD => Crotonoyl-CoA + FADH2 in the cytosol. Acyl-CoA dehydrogenase (butanoyl-CoA) (EC 1.3.3.6, 1.3.8.1, 1.3.8.7, 1.3.99.-, 1.3.99.3), no gene assigned. Rhea 24004, 24005; KEGG R01175; MetaNetX MNXR95302.
- Crotonoyl-CoA + FADH2 => Butanoyl-CoA + FAD in the cytosol. Acyl-CoA dehydrogenase (butanoyl-CoA), encoded by CLOINNGCF_019125695_09495 or CLOINNGCF_019125695_09500 or CLOINNGCF_019125695_09505.